Glyoxylate and dicarboxylate metabolism in Duodenibacillus massiliensis (metagenomic species pangenome msp_0414)
Subsystem of Gut microbiome atlas model msp_0414, a genome-scale metabolic model of Duodenibacillus massiliensis (metagenomic species pangenome msp_0414). It holds 9 reactions.
The model file names no subsystems; reactions are grouped by the subsystem or pathway that their identifiers have in BiGG, VMH, KEGG or MetaCyc, so a group may be only a fragment of its pathway.

1. (R,R)-Tartrate hydro-lyase, EC 4.2.1.32, 4.2.1.81
   Tartrate -> H2O + Oxaloacetate  (cytosol)

2. Formate:NAD+ oxidoreductase, EC 1.2.1.2
   NAD + Formate -> NADH + CO2  (cytosol)

3. glycine synthase, EC 2.1.2.10
   NAD + Glycine + Tetrahydrofolate <-> NADH + CO2 + NH3 + 5-10-Methylenetetrahydrofolate  (cytosol)

4. glycolaldehyde:NAD+ oxidoreductase, EC 1.2.1.21
   H2O + NAD + Glycolaldehyde -> NADH + 2 H+ + Glycolate  (cytosol)

5. (S)-2-Hydroxy-acid:oxygen 2-oxidoreductase, EC 1.1.3.15
   O2 + Glycolate -> H2O2 + Glyoxalate  (cytosol)

6. 2-Phosphoglycolate phosphohydrolase, EC 3.1.3.18
   H2O + 2-Phosphoglycolate -> Phosphate + H+ + Glycolate  (cytosol)

7. (R)-Glycerate:NAD+ oxidoreductase, EC 1.1.1.60
   NADH + H+ + Tartronate semialdehyde -> NAD + Glycerate  (cytosol)

8. (R)-Glycerate:NADP+ oxidoreductase, EC 1.1.1.60
   NADPH + H+ + Tartronate semialdehyde -> NADP + Glycerate  (cytosol)

9. L-Glutamate:ferredoxin oxidoreductase (transaminating), EC 1.4.7.1
   2-Oxoglutarate + L-Glutamine + 2 H+ + 2 Reducedferredoxin -> 2 L-Glutamate + 2 Oxidizedferredoxin  (cytosol)